AGORA2 Helicobacter pylori XZ274: Vitamin B6 metabolism
Organism: Helicobacter pylori XZ274
12 reactions and 13 genes.
Reactions are grouped by the subsystem they have in other AGORA2 strains.

1. Erythrose 4-phosphate dehydrogenase (E4PD), EC 1.2.1.72
   D-Erythrose 4-phosphate + H2O + NAD+ <-> 4-Phospho-D-erythronate + 2 H+ + NADH  (cytoplasm)
   Genes: 1127122.3.1078.peg or 1127122.3.71.peg

2. Erythronate 4-phosphate (4per) dehydrogenase (PERD), EC 1.1.1.290
   4-Phospho-D-erythronate + NAD+ <-> H+ + NADH + 2-Oxo-3-hydroxy-4-phosphobutanoate  (cytoplasm)
   Genes: 1127122.3.1222_4.peg or 1127122.3.177_4.peg

3. O-Phospho-4-hydroxy-L-threonine:2-oxoglutarate aminotransferase (OHPBAT), EC 2.6.1.52
   L-glutamate + 2-Oxo-3-hydroxy-4-phosphobutanoate <-> 2-Oxoglutarate + O-Phospho-4-hydroxy-L-threonine  (cytoplasm)
   Genes: 1127122.3.757.peg

4. 4-Hydroxy-L-threonine synthase (4HTHRS), EC 4.2.3.1
   H2O + O-Phospho-4-hydroxy-L-threonine -> 4-Hydroxy-L-threonine + phosphate  (cytoplasm)
   Genes: WP_001117265.1 or MWE_RS00730

5. NAD-dependent threonine 4-phosphate dehydrogenase (PHTHRDH), EC 1.1.1.262
   NAD+ + O-Phospho-4-hydroxy-L-threonine <-> 2-Amino-3-oxo-4-phosphonooxybutyrate + H+ + NADH  (cytoplasm)
   Genes: 1127122.3.1777_6.peg

6. 4-hydroxythreonine-4-phosphate dehydrogenase (AMOPBHL), EC 1.1.1.262
   2-Amino-3-oxo-4-phosphonooxybutyrate + H+ -> 3-Amino-2-oxopropyl phosphate + CO2  (cytoplasm)
   Genes: WP_001075070.1 or MWE_RS07930

7. pyridoxine 5-phosphate synthase (PDX5PSYN), EC 2.6.99.2
   3-Amino-2-oxopropyl phosphate + 1-deoxy-D-xylulose 5-phosphate -> 2 H2O + H+ + Pyridoxine 5-phosphate + phosphate  (cytoplasm)
   Genes: 1127122.3.1776.peg

8. 4-(phosphonooxy)threonine:NAD oxidoreductase (POTOR)
   NAD+ + O-Phospho-4-hydroxy-L-threonine <-> 3-Amino-2-oxopropyl phosphate + CO2 + NADH  (cytoplasm)
   Genes: MWE_RS07930 or WP_001075070.1

9. Pyridoxine biosynthesis glutamine amidotransferase (PLPS), EC 2.4.2.-
   Glyceraldehyde 3-phosphate + L-glutamine + D-ribulose 5-phosphate(2-) -> L-glutamate + 3 H2O + H+ + phosphate + Pyridoxal 5-phosphate  (cytoplasm)

10. Pyridoxamine Kinase (PYDAMK), EC 2.7.1.35
   ATP + Pyridoxamine -> ADP + H+ + Pyridoxamine 5-phosphate  (cytoplasm)
   Genes: WP_000261737.1 or MWE_RS02105

11. Pyridoxal Kinase (PYDXK), EC 2.7.1.35
   ATP + Pyridoxal -> ADP + H+ + Pyridoxal 5-phosphate  (cytoplasm)
   Genes: MWE_RS02105 or WP_000261737.1

12. Pyridoxine Kinase (PYDXNK), EC 2.7.1.35
   ATP + Pyridoxine -> ADP + H+ + Pyridoxine 5-phosphate  (cytoplasm)
   Genes: WP_000261737.1 or MWE_RS02105